Cardiolipin Biosynthesis CL(18:4(6Z,9Z,12Z,15Z)/20:5(5Z,8Z,11Z,14Z,17Z)/22:5(7Z,10Z,13Z,16Z,19Z)/18:2(9Z,12Z)) (SMP0298499)

Organism: Mus musculus
Category: Metabolite Pathway / Metabolic

Description:
Cardiolipin (CL) is an important component of the inner mitochondrial membrane where it constitutes about 20% of the total lipid composition. It is essential for the optimal function of numerous enzymes that are involved in mitochondrial energy metabolism (Wikipedia). Cardiolipin biosynthesis occurs mainly in the mitochondria, but there also exists an alternative synthesis route for CDP-diacylglycerol that takes place in the endoplasmic reticulum. This second route may supplement this pathway. All membrane-localized enzymes are coloured dark green in the image. First, dihydroxyacetone phosphate (or glycerone phosphate) from glycolysis is used by the cytosolic enzyme glycerol-3-phosphate dehydrogenase [NAD(+)] to synthesize sn-glycerol 3-phosphate. Second, the mitochondrial outer membrane enzyme glycerol-3-phosphate acyltransferase esterifies an acyl-group to the sn-1 position of sn-glycerol 3-phosphate to form 1-acyl-sn-glycerol 3-phosphate (lysophosphatidic acid or LPA). Third, the enzyme 1-acyl-sn-glycerol-3-phosphate acyltransferase converts LPA into phosphatidic acid (PA or 1,2-diacyl-sn-glycerol 3-phosphate) by esterifying an acyl-group to the sn-2 position of the glycerol backbone. PA is then transferred to the inner mitochondrial membrane to continue cardiolipin synthesis. Fourth, magnesium-dependent phosphatidate cytidylyltransferase catalyzes the conversion of PA into CDP-diacylglycerol. Fifth, CDP-diacylglycerol--glycerol-3-phosphate 3-phosphatidyltransferase synthesizes phosphatidylglycerophosphate (PGP). Sixth, phosphatidylglycerophosphatase and protein-tyrosine phosphatase dephosphorylates PGP to form phosphatidylglycerol (PG). Last, cardiolipin synthase catalyzes the synthesis of cardiolipin by transferring a phosphatidyl group from a second CDP-diacylglycerol to PG. It requires a divalent metal cation cofactor.

Proteins:
Glycerol-3-phosphate dehydrogenase [NAD(+)], cytoplasmic (Gpd1, P13707); Glycerol-3-phosphate dehydrogenase [NAD(+)], cytoplasmic (Gpd1, Q5DTS5); 1-Acyl-sn-glycerol-3-phosphate acyltransferase epsilon (Agpat5, Q9D1E8); 1-acyl-sn-glycerol-3-phosphate acyltransferase epsilon (Agpat5, Q8CGN6); Phosphatidate cytidylyltransferase 2 (Cds2, Q99L43); Phosphatidate cytidylyltransferase 2 (Cds2, Q6NSU1); CDP-diacylglycerol--glycerol-3-phosphate 3-phosphatidyltransferase, mitochondrial (Pgs1, Q8BHF7); CDP-diacylglycerol--glycerol-3-phosphate 3-phosphatidyltransferase, mitochondrial (Pgs1, Q8R4R7); Phosphatidylglycerophosphatase and protein-tyrosine phosphatase 1 (Ptpmt1, Q66GT5); Phosphatidylglycerophosphatase and protein-tyrosine phosphatase 1 (Ptpmt1, Q9D622); Glycerol-3-phosphate acyltransferase; Cardiolipin synthase

Genes in the diagram:
Gpam, Crls1

Metabolites:
CDP-DG(22:5(7Z,10Z,13Z,16Z,19Z)/18:2(9Z,12Z)); Coenzyme A; Cytidine monophosphate; Cytidine triphosphate; Dihydroxyacetone phosphate; Eicosapentaenoyl-CoA; Glycerol 3-phosphate; Hydrogen Ion; LysoPA(18:4(6Z,9Z,12Z,15Z)/0:0); NAD; NADH; PA(18:4(6Z,9Z,12Z,15Z)/20:5(5Z,8Z,11Z,14Z,17Z)); PG(16:0/16:0); Phosphate; Pyrophosphate; Stearidonoyl-CoA; Water

Reactions among these elements:
1. Dihydroxyacetone phosphate + NADH => Glycerol 3-phosphate + NAD; catalyst: Glycerol-3-phosphate dehydrogenase [NAD(+)], cytoplasmic (Gpd1)
2. Stearidonoyl-CoA + Glycerol 3-phosphate => Coenzyme A + LysoPA(18:4(6Z,9Z,12Z,15Z)/0:0); catalyst: Glycerol-3-phosphate acyltransferase (Gpam)
3. LysoPA(18:4(6Z,9Z,12Z,15Z)/0:0) + Eicosapentaenoyl-CoA => Coenzyme A + PA(18:4(6Z,9Z,12Z,15Z)/20:5(5Z,8Z,11Z,14Z,17Z)); catalyst: 1-Acyl-sn-glycerol-3-phosphate acyltransferase epsilon

References:
PMID 3027100, PMID 3755721, PMID 3015943, PMID 1721057, PMID 16682971, PMID 16141072